One subsystem of AGORA 1.03 Catenibacterium mitsuokai DSM 15897, a genome-scale metabolic model of Catenibacterium mitsuokai DSM 15897: 13 reactions and 15 genes.

1. L-2-amino-3-oxobutanoate decarboxylation (spontaneous), EC 1.1.1.381
   L-2-amino-3-oxobutanoic acid + proton -> ammonioacetone + carbon dioxide  (cytosol)

2. aspartate kinase, irreversible
   L-aspartate(1-) + ATP -> 4-Phospho-L-aspartate + ADP  (cytosol)
   Genes: 451640.5.peg.2040 or 451640.5.peg.345

3. aspartate-semialdehyde dehydrogenase, EC 1.2.1.11
   L-Aspartate 4-semialdehyde + Nicotinamide adenine dinucleotide phosphate + hydrogenphosphate <-> 4-Phospho-L-aspartate + proton + Nicotinamide adenine dinucleotide phosphate - reduced  (cytosol)
   Genes: 451640.5.peg.2167

4. homoserine dehydrogenase (NADH)
   L-homoserine + Nicotinamide adenine dinucleotide <-> L-Aspartate 4-semialdehyde + proton + Nicotinamide adenine dinucleotide - reduced  (cytosol)
   Genes: 451640.5.peg.1946

5. homoserine dehydrogenase (NADPH), EC 1.1.1.3
   L-homoserine + Nicotinamide adenine dinucleotide phosphate <-> L-Aspartate 4-semialdehyde + proton + Nicotinamide adenine dinucleotide phosphate - reduced  (cytosol)
   Genes: 451640.5.peg.1946

6. homoserine kinase, EC 2.7.1.39
   ATP + L-homoserine -> ADP + proton + O-phosphonato-L-homoserine(2-)  (cytosol)
   Genes: 451640.5.peg.199 or 451640.5.peg.832

7. Threonine Synthase, EC 4.2.3.1
   Water + O-phosphonato-L-homoserine(2-) -> hydrogenphosphate + L-threonine  (cytosol)
   Genes: 451640.5.peg.833

8. Threonine aldolase
   L-threonine -> acetaldehyde + Glycine  (cytosol)
   Genes: 451640.5.peg.626

9. Glycine Hydroxymethyltransferase, Reversible, EC 2.1.2.1
   L-serine + 5,6,7,8-Tetrahydrofolate <-> Glycine + Water + 5,10-Methylenetetrahydrofolate  (cytosol)
   Genes: 451640.5.peg.2049

10. L-Threonine Deaminase, EC 4.3.1.19
   L-threonine -> 2-Oxobutanoate + Ammonium  (cytosol)
   Genes: 451640.5.peg.501 or 451640.5.peg.502

11. 3-Phospho-D-glycerateNAD+ 2-oxidoreductase
   3-Phospho-D-glycerate + Nicotinamide adenine dinucleotide <-> 3-phosphonatooxypyruvate(3-) + proton + Nicotinamide adenine dinucleotide - reduced  (cytosol)
   Genes: 451640.5.peg.2018 or 451640.5.peg.2123

12. Phosphoserine Transaminase, EC 2.6.1.52
   3-phosphonatooxypyruvate(3-) + L-glutamate(1-) -> 2-Oxoglutarate + O-Phospho-L-serine  (cytosol)
   Genes: 451640.5.peg.2124

13. Phosphoserine Phosphatase (L-Serine), EC 3.1.3.3
   Water + O-Phospho-L-serine -> hydrogenphosphate + L-serine  (cytosol)
   Genes: 451640.5.peg.1422

Subsystem: Glycine, serine, alanine, and threonine metabolism